One subsystem of AGORA2 Bacillus mycoides BtB2 4, a genome-scale metabolic model of Bacillus mycoides BtB2 4, version 2.01: 9 reactions and 13 genes.

1. acetyl-CoA C-acyltransferase (butanoyl-CoA) (r), EC 2.3.1.16
   Acetyl-CoA + Butanoyl-CoA <-> 3-Oxohexanoyl-CoA + Coenzyme A  (cytosol)
   Genes: Bacillus_mycoides_BtB2_4__.RAST.CDS.5281 or (Bacillus_mycoides_BtB2_4__.RAST.CDS.3961 or Bacillus_mycoides_BtB2_4__.RAST.CDS.4942 or Bacillus_mycoides_BtB2_4__.RAST.CDS.3465) or (Bacillus_mycoides_BtB2_4__.RAST.CDS.3961 or Bacillus_mycoides_BtB2_4__.RAST.CDS.4942 or Bacillus_mycoides_BtB2_4__.RAST.CDS.3465)

2. acetyl-CoA C-acyltransferase (hexanoyl-CoA) (r), EC 2.3.1.16
   Acetyl-CoA + Hexanoyl-CoA (n-C6:0CoA) <-> 3-Oxooctanoyl-CoA + Coenzyme A  (cytosol)
   Genes: Bacillus_mycoides_BtB2_4__.RAST.CDS.5281 or (Bacillus_mycoides_BtB2_4__.RAST.CDS.3961 or Bacillus_mycoides_BtB2_4__.RAST.CDS.3465 or Bacillus_mycoides_BtB2_4__.RAST.CDS.4942)

3. acetyl-CoA C-acyltransferase (octanoyl-CoA) (r), EC 2.3.1.16
   Acetyl-CoA + Octanoyl-CoA (n-C8:0CoA) <-> 3-Oxodecanoyl-CoA + Coenzyme A  (cytosol)
   Genes: Bacillus_mycoides_BtB2_4__.RAST.CDS.5281 or (Bacillus_mycoides_BtB2_4__.RAST.CDS.3961 or Bacillus_mycoides_BtB2_4__.RAST.CDS.4942 or Bacillus_mycoides_BtB2_4__.RAST.CDS.3465)

4. acetyl-CoA C-acyltransferase (decanoyl-CoA) (r), EC 2.3.1.16
   Acetyl-CoA + Decanoyl-CoA (n-C10:0CoA) <-> 3-Oxododecanoyl-CoA + Coenzyme A  (cytosol)
   Genes: Bacillus_mycoides_BtB2_4__.RAST.CDS.5281 or (Bacillus_mycoides_BtB2_4__.RAST.CDS.3465 or Bacillus_mycoides_BtB2_4__.RAST.CDS.4942 or Bacillus_mycoides_BtB2_4__.RAST.CDS.3961)

5. acetyl-CoA C-acyltransferase (dodecanoyl-CoA) (r), EC 2.3.1.16
   Acetyl-CoA + Dodecanoyl-CoA (n-C12:0CoA) <-> 3-Oxotetradecanoyl-CoA + Coenzyme A  (cytosol)
   Genes: Bacillus_mycoides_BtB2_4__.RAST.CDS.5281 or (Bacillus_mycoides_BtB2_4__.RAST.CDS.3961 or Bacillus_mycoides_BtB2_4__.RAST.CDS.4942 or Bacillus_mycoides_BtB2_4__.RAST.CDS.3465)

6. acetyl-CoA C-acyltransferase (tetradecanoyl-CoA) (r), EC 2.3.1.16
   Acetyl-CoA + Tetradecanoyl-CoA (n-C14:0CoA) <-> 3-oxopalmitoyl-CoA(4-) + Coenzyme A  (cytosol)
   Genes: Bacillus_mycoides_BtB2_4__.RAST.CDS.5281 or (Bacillus_mycoides_BtB2_4__.RAST.CDS.3465 or Bacillus_mycoides_BtB2_4__.RAST.CDS.4942 or Bacillus_mycoides_BtB2_4__.RAST.CDS.3961)

7. Acetyl Coenzyme A Carboxylase, EC 6.4.1.2
   Acetyl-CoA + ATP + Bicarbonate -> ADP + proton + Malonyl-CoA + hydrogenphosphate  (cytosol)
   Genes: Bacillus_mycoides_BtB2_4__.RAST.CDS.1233 or Bacillus_mycoides_BtB2_4__.RAST.CDS.350 or Bacillus_mycoides_BtB2_4__.RAST.CDS.420

8. Malonyl Coenzyme A-Acp Transacylase, EC 2.3.1.85
   acyl carrier protein + Malonyl-CoA <-> Coenzyme A + Malonyl-[acyl-carrier protein]  (cytosol)
   Genes: Bacillus_mycoides_BtB2_4__.RAST.CDS.2017 or Bacillus_mycoides_BtB2_4__.RAST.CDS.3783 or Bacillus_mycoides_BtB2_4__.RAST.CDS.2016

9. Acetyl Coenzyme A Acp Transacylase, EC 2.3.1.38
   acyl carrier protein + Acetyl-CoA <-> Acetyl-ACP + Coenzyme A  (cytosol)
   Genes: Bacillus_mycoides_BtB2_4__.RAST.CDS.1024 and (Bacillus_mycoides_BtB2_4__.RAST.CDS.1768 or Bacillus_mycoides_BtB2_4__.RAST.CDS.1023)

Subsystem: Fatty acid oxidation